KBase model GCF_001411495.1: Lysine biosynthesis
Organism: Burkholderia cepacia ATCC 25416
9 reactions and 8 genes.
The model file names no subsystems; reactions are grouped by the subsystem or pathway that their identifiers have in BiGG, VMH, KEGG or MetaCyc, so a group may be only a fragment of its pathway.

- 2-Oxoglutarate + L-2-Aminoadipate ⇌ L-Glutamate + 2-Oxoadipate in the cytosol. L-2-Aminoadipate:2-oxoglutarate aminotransferase (EC 2.6.1.39), encoded by APZ15_RS17105.
- L-2-Amino-6-oxopimelate → H2O + H+ + tetrahydrodipicolinate in the cytosol. rxn03012 (EC 3.5.99.-), no gene assigned.
- CoA + N-Succinyl-L-2-amino-6-oxopimelate → H2O + Succinyl-CoA + tetrahydrodipicolinate in the cytosol. Succinyl-CoA:2,3,4,5-tetrahydropyridine-2,6-dicarboxylate N-succinyltransferase (EC 2.3.1.117), encoded by APZ15_RS15115.
- H2O + N-Succinyl-L-2,6-diaminopimelate ⇌ Succinate + LL-2,6-Diaminopimelate in the cytosol. N-Succinyl-LL-2,6-diaminoheptanedioate amidohydrolase (EC 3.5.1.18), encoded by APZ15_RS15125.
- LL-2,6-Diaminopimelate ⇌ meso-2,6-Diaminopimelate in the cytosol. LL-2,6-Diaminoheptanedioate 2-epimerase (EC 5.1.1.7), encoded by APZ15_RS24375 and APZ15_RS03330.
- ATP + meso-2,6-Diaminopimelate + UDP-N-acetylmuramoyl-L-alanyl-D-glutamate → ADP + Phosphate + H+ + UDP-N-acetylmuramoyl-L-alanyl-D-gamma-glutamyl-meso-2-6-diaminopimelate in the cytosol. UDP-N-acetylmuramoyl-L-alanyl-D-glutamate:(L)-meso-2,6-diaminoheptanedioate gamma-ligase (ADP-forming) (EC 6.3.2.13), encoded by APZ15_RS06345.
- ATP + Ala-Ala + UDP-N-acetylmuramoyl-L-alanyl-D-gamma-glutamyl-meso-2-6-diaminopimelate → ADP + Phosphate + H+ + UDP-N-acetylmuramoyl-L-alanyl-D-glutamyl-6-carboxy-L-lysyl-D-alanyl- D-alanine in the cytosol. UDP-N-acetylmuramoyl-L-alanyl-D-glutamyl-meso-2,6-diaminoheptanedioate:D-alanyl-D-alanine ligase(ADP-forming) (EC 6.3.2.10, 6.3.2.15), no gene assigned.
- H+ + meso-2,6-Diaminopimelate → CO2 + L-Lysine in the cytosol. meso-2,6-diaminoheptanedioate carboxy-lyase (L-lysine-forming) (EC 4.1.1.20), encoded by APZ15_RS28575 and APZ15_RS34325.
- NADPH + H+ + Dihydrodipicolinate → NADP + tetrahydrodipicolinate in the cytosol. 2,3,4,5-Tetrahydrodipicolinate:NADP+ oxidoreductase (EC 1.3.1.26), no gene assigned.